Galactose metabolism in Photorhabdus asymbiotica
Subsystem of 291112.3 (emmamglass/ProbioticsAndWomensHealth), a genome-scale metabolic model of Photorhabdus asymbiotica. It holds 22 reactions and 20 genes.
The model file names no subsystems; reactions are grouped by the subsystem or pathway that their identifiers have in BiGG, VMH, KEGG or MetaCyc, so a group may be only a fragment of its pathway.
Gene identifiers with a prefix, such as sacd:HS1genome_1653, appear to be sequence matches in KEGG and can belong to other species.

reaction | equation | compartment | EC | gene rule | PMID
rxn38829_c: 4-epimerase | UDP-glucose ⇌ UDP-galactose | cytosol | 5.1.3.2 | sacd:HS1genome_1653 or pay:PAU_04343 or vvm:VVMO6_02766 or sls:SLINC_6343 or gur:Gura_1685 | -
rxn00701_c: UDPglucose:alpha-D-galactose-1-phosphate uridylyltransferase | D-Galactose 1-phosphate + UDP-glucose ⇌ UDP-galactose + Glucose-1-phosphate | cytosol | 2.7.7.12 | pay:PAU_00540 | -
rxn15459_c: Protein-N(pai)-phosphohistidine:sugar N(pai)-phosphotransferase | beta-Lactose + Protein N-pros-phosphohistidine ⇌ Lactose-6-phosphate + Protein histidine | cytosol | 2.7.1.69 | csb:CLSA_c41100 or sri:SELR_04240 or sfq:C7J90_06165 | -
rxn15728_c: Protein-N(pai)-phosphohistidine:N-Acetyl-D-galactosamine N(pai)-phosphotransferase | N-Acetyl-beta-D-galactosamine + Protein N-pros-phosphohistidine ⇌ N-Acetyl-D-galactosamine 6-phosphate + Protein histidine | cytosol | 2.7.1.69 | pay:PAU_00775 or pay:PAU_00776 or pay:PAU_00777 or pay:PAU_00778 | -
rxn11879_c: Protein-N(Pai)-Phosphohistidine:D-Galactosamine N(Pai)-Phosphotransferase | D-Chondrosamine + Protein N-pros-phosphohistidine ⇌ D-Galactosamine 6-phosphate + Protein histidine | cytosol | 2.7.1.69 | pay:PAU_00778 | -
rxn33560_c: Stachyose Fructohydrolase | Stachyose + H2O ⇌ Manninotriose + D-Fructose | cytosol | 3.2.1.26 | pay:PAU_01261 or kpj:N559_3834 | -
rxn33488_c: Sucrose Alpha-Glucohydrolase | H2O + Sucrose ⇌ D-Fructose + ALPHA-D-GLUCOSE | cytosol | 3.2.1.10, 3.2.1.20, 3.2.1.26 | pay:PAU_01261 or kpj:N559_3834 | -
rxn31954_c: Raffinose Fructohydrolase | Melitose + H2O ⇌ Melibiose + D-Fructose | cytosol | 3.2.1.26 | pay:PAU_01261 or kpj:N559_3834 | -
rxn15139_c: Melibiose Galactohydrolase | H2O + Melibiose ⇌ alpha-D-Galactose + ALPHA-D-GLUCOSE | cytosol | 3.2.1.22 | afs:AFR_14945 | -
rxn38342_c: R06070 | H2O + Melitose ⇌ Sucrose + alpha-D-Galactose | cytosol | 3.2.1.-, 3.2.1.22 | afs:AFR_14945 | -
rxn38341_c: R03634 | H2O + Stachyose ⇌ Melitose + alpha-D-Galactose | cytosol | 3.2.1.22 | afs:AFR_14945 | -
rxn34778_c: Manninotriose Galactohydrolase | H2O + Manninotriose ⇌ Galactose + Melibiose | cytosol | 3.2.1.22 | afs:AFR_14945 | -
rxn34772_c: Galactosylglycerol Galactohydrolase | Galactosylglycerol + H2O ⇌ Glycerol + Galactose | cytosol | 3.2.1.22 | afs:AFR_14945 | -
rxn34777_c: Melibiitol Galactohydrolase | Melibiitol + H2O ⇌ Sorbitol + Galactose | cytosol | 3.2.1.22 | afs:AFR_14945 | -
rxn34769_c: Epimelibiose Galactohydrolase | Epimelibiose + H2O ⇌ D-Mannose + Galactose | cytosol | 3.2.1.22 | afs:AFR_14945 | -
rxn34779_c: 3-O-Alpha-D-Galactosyl-1D-Myo-Inositol Galactohydrolase | Galactinol + H2O ⇌ Galactose + L-Inositol | cytosol | 3.2.1.22 | afs:AFR_14945 | -
rxn34770_c: ATP:D-galactose 1-phosphotransferase | ATP + Galactose ⇌ ADP + H+ + D-Galactose 1-phosphate | cytosol | 2.7.1.6 | pay:PAU_00541 | -
rxn32803_c: CTP:D-Tagatose 6-phosphate 1-phosphotransferase | D-Tagatose 6-phosphate + CTP ⇌ H+ + CDP + D-Tagatose 1,6-biphosphate | cytosol | 2.7.1.11 | pay:PAU_04264 | -
rxn00787_c: D-Tagatose 1,6-Bisphosphate D-Glyceraldehyde-3-Phosphate-Lyase (Glycerone-Phosphate-Forming) | D-Tagatose 1,6-biphosphate ⇌ Glycerone-phosphate + Glyceraldehyde3-phosphate | cytosol | 4.1.2.40 | pay:PAU_00779 or pay:PAU_00773 | -
rxn32571_c: ITP:D-Tagatose 6-phosphate 1-phosphotransferase | ITP + D-Tagatose 6-phosphate ⇌ IDP + H+ + D-Tagatose 1,6-biphosphate | cytosol | 2.7.1.11 | pay:PAU_04264 | -
rxn32492_c: UTP:D-Tagatose 6-phosphate 1-phosphotransferase | UTP + D-Tagatose 6-phosphate ⇌ UDP + H+ + D-Tagatose 1,6-biphosphate | cytosol | 2.7.1.11 | pay:PAU_04264 | -
rxn33087_c: ATP:D-tagatose-6-phosphate 1-phosphotransferase | ATP + D-Tagatose 6-phosphate ⇌ ADP + H+ + D-Tagatose 1,6-biphosphate | cytosol | 2.7.1.11, 2.7.1.144, 2.7.1.56 | pay:PAU_04264 | -